Bacillus subtilis subsp. subtilis str. 168_GCF_032681245.1.seed (wupeng1998/PEAR): Ubiquinone and other terpenoid-quinone biosynthesis
Organism: Bacillus subtilis subsp. subtilis str. 168
11 reactions and 17 genes.
The model file names no subsystems; reactions are grouped by the subsystem or pathway that their identifiers have in BiGG, VMH, KEGG or MetaCyc, so a group may be only a fragment of its pathway.

1. L-Tyrosine:2-oxoglutarate aminotransferase (rxn00527_c0), EC 2.6.1.1, 2.6.1.5, 2.6.1.57
   2-Oxoglutarate + L-Tyrosine <-> L-Glutamate + p-hydroxyphenylpyruvate  (cytosol)
   Genes: WP_003245683.1 or WP_003245209.1 or WP_004398489.1 or WP_003246711.1 or WP_003244019.1 or WP_003234223.1 or WP_003245683.1 or WP_010886472.1 or WP_003244576.1 or (WP_004399129.1 and WP_004399129.1) or WP_003245683.1

2. Chorismate hydroxymutase (rxn01258_c0), EC 5.4.4.2, 5.4.99.6
   Chorismate <-> Isochorismate  (cytosol)
   Genes: WP_004398674.1 or WP_003243699.1 or WP_003243699.1 or WP_004398674.1 or WP_003243699.1

3. 2-succinyl-5-enolpyruvyl-6-hydroxy-3-cyclohexene-1-carboxylate synthase (rxn11702_c0), EC 2.2.1.9
   2-Oxoglutarate + H+ + Isochorismate -> CO2 + 2-Succinyl-5-enolpyruvyl-6-hydroxy-3-cyclohexene-1-carboxylate  (cytosol)
   Genes: WP_003229050.1

4. 2-succinyl-6-hydroxy-2,4-cyclohexadiene-1-carboxylate synthase (rxn11703_c0), EC 4.2.99.20
   2-Succinyl-5-enolpyruvyl-6-hydroxy-3-cyclohexene-1-carboxylate -> Pyruvate + SHCHC  (cytosol)
   Genes: WP_004398592.1

5. (1R,6R)-6-hydroxy-2-succinylcyclohexa-2,4-diene-1-carboxylate hydrolyase (2-succinylbenzoate-forming) (rxn02832_c0), EC 4.2.1.113
   SHCHC -> H2O + Succinylbenzoate  (cytosol)
   Genes: WP_004398737.1

6. O-Succinylbenzoate:CoA ligase (AMP-forming) (rxn02831_c0), EC 6.2.1.26
   ATP + CoA + Succinylbenzoate -> PPi + AMP + H+ + Succinylbenzoyl-CoA  (cytosol)
   Genes: WP_003229056.1

7. 4-(2-carboxyphenyl)-4-oxobutanoyl-CoA dehydratase (cyclizing) (rxn05024_c0), EC 4.1.3.36
   H+ + Succinylbenzoyl-CoA -> H2O + 1,4-Dihydroxy-2-naphthoyl-CoA  (cytosol)
   Genes: WP_003229054.1

8. all-trans-octaprenyl-diphosphate:4-hydroxybenzoate 3-octaprenyltransferase (rxn03893_c0), EC 2.5.1.-, 2.5.1.39
   4-Hydroxybenzoate + Farnesylfarnesylgeraniol -> 3-Octaprenyl-4-hydroxybenzoate + PPi + H+  (cytosol)

9. rxn03396 (rxn03396_c0), EC 1.14.13.-
   2-Octaprenyl-6-methoxyphenol + NADPH + O2 -> H2O + NADP + H+ + 2-Octaprenyl-6-methoxy-1,4-benzoquinone  (cytosol)

10. rxn03397_c0, EC 2.1.1.201
   S-Adenosyl-L-methionine + 2-Octaprenyl-6-methoxy-1,4-benzoquinone -> S-Adenosyl-homocysteine + H+ + 2-Octaprenyl-3-methyl-6-methoxy-1,4-benzoquinone  (cytosol)
   Genes: WP_003230580.1

11. 2-Octaprenyl-3-methyl-6-methoxy-1,4-benzoquinone ,NADPH2:oxygen oxidoreductase (rxn04139_c0), EC 1.14.13.-
   NADPH + O2 + H+ + 2-Octaprenyl-3-methyl-6-methoxy-1,4-benzoquinone -> 2-Octaprenyl-3-methyl-5-hydroxy-6-methoxy-1,4-benzoquinone + H2O + NADP  (cytosol)